Pyrimidine synthesis in Lactococcus lactis subsp lactis YF11
Subsystem of AGORA2 Lactococcus lactis subsp lactis YF11, a genome-scale metabolic model of Lactococcus lactis subsp lactis YF11, version 2.01. It holds 22 reactions and 17 genes.
Reactions are grouped by the subsystem they have in other AGORA2 strains.

1. Carbamoyl-Phosphate Synthase (Glutamine-Hydrolysing) (CBPS), EC 6.3.5.5
   2 ATP + L-glutamine + H2O + Bicarbonate → 2 ADP + Carbamoyl phosphate + L-glutamate + 2 H+ + phosphate  (cytoplasm)
   Genes: 1149132.3.1275_1.peg or 1149132.3.1548_4.peg

2. aspartate carbamoyltransferase (ASPCT), EC 2.1.3.2
   L-aspartate + Carbamoyl phosphate → N-Carbamoyl-L-aspartate + H+ + phosphate  (cytoplasm)
   Genes: 1149132.3.1549_5.peg

3. Dihydroorotase (DHORTS), EC 3.5.2.3
   (S)-dihydroorotate + H2O ⇌ N-Carbamoyl-L-aspartate + H+  (cytoplasm)
   Genes: 1149132.3.940_6.peg

4. CTP Synthase (Glutamine) (CTPS2), EC 6.3.4.2
   ATP + L-glutamine + H2O + UTP → ADP + CTP + L-glutamate + 2 H+ + phosphate  (cytoplasm)
   Genes: 1149132.3.425_19.peg

5. Fumarate dependent DHORD (DHORDfum), EC 1.3.98.1
   (S)-dihydroorotate + Fumarate → Orotate + Succinate  (cytoplasm)
   Genes: 1149132.3.1260_9.peg or 1149132.3.1261_8.peg or 1149132.3.1457_9.peg

6. Orotidine-5-phosphate pyrophosphate phosphoribosyltransferase (OROTPT), EC 2.4.2.10
   Orotate + 5-Phospho-alpha-D-ribose 1-diphosphate → Orotidine 5-phosphate + Diphosphate  (cytoplasm)
   Genes: 1149132.3.939_13.peg

7. Orotidine-5-Phosphate Decarboxylase (OMPDC), EC 4.1.1.23
   H+ + Orotidine 5-phosphate → CO2 + UMP  (cytoplasm)
   Genes: 1149132.3.1259_14.peg

8. Uridine Kinase (ATP:Uridine) (URIK1), EC 2.7.1.213, 2.7.1.48
   ATP + Uridine → ADP + H+ + UMP  (cytoplasm)
   Genes: OUA_RS0108210

9. cytidine kinase (dCTP:Cytidine) (URIK10), EC 2.7.1.48
   Cytidine + dCTP → CMP + dCDP + H+  (cytoplasm)
   Genes: OUA_RS0108210

10. cytidine kinase (dUTP:Cytidine) (URIK11), EC 2.7.1.48
   Cytidine + dUTP → CMP + dUDP + H+  (cytoplasm)
   Genes: OUA_RS0108210

11. cytidine kinase (dATP:Cytidine) (URIK12), EC 2.7.1.48
   Cytidine + dATP → CMP + dADP + H+  (cytoplasm)
   Genes: OUA_RS0108210

12. cytidine kinase (dGTP:Cytidine) (URIK13), EC 2.7.1.48
   Cytidine + dGTP → CMP + dGDP + H+  (cytoplasm)
   Genes: OUA_RS0108210

13. cytidine kinase (dTTP:Cytidine) (URIK14), EC 2.7.1.48
   Cytidine + dTTP → CMP + dTDP + H+  (cytoplasm)
   Genes: OUA_RS0108210

14. uridine kinase (GTP:Uridine) (URIK2), EC 2.7.1.48
   GTP + Uridine → GDP + H+ + UMP  (cytoplasm)
   Genes: OUA_RS0108210

15. uridine kinase (ITP:Uridine) (URIK3), EC 2.7.1.48
   ITP(3-) + Uridine → H+ + IDP(3-) + UMP  (cytoplasm)
   Genes: OUA_RS0108210

16. uridine kinase (UTP:Uridine) (URIK4), EC 2.7.1.48
   Uridine + UTP → H+ + UDP + UMP  (cytoplasm)
   Genes: OUA_RS0108210

17. uridine kinase (dCTP:Uridine) (URIK5), EC 2.7.1.48
   dCTP + Uridine → dCDP + H+ + UMP  (cytoplasm)
   Genes: OUA_RS0108210

18. uridine kinase (dUTP:Uridine) (URIK6), EC 2.7.1.48
   dUTP + Uridine → dUDP + H+ + UMP  (cytoplasm)
   Genes: OUA_RS0108210

19. uridine kinase (dATP:Uridine) (URIK7), EC 2.7.1.48
   dATP + Uridine → dADP + H+ + UMP  (cytoplasm)
   Genes: OUA_RS0108210

20. uridine kinase (dGTP:Uridine) (URIK8), EC 2.7.1.48
   dGTP + Uridine → dGDP + H+ + UMP  (cytoplasm)
   Genes: OUA_RS0108210

21. uridine kinase (dTTP:Uridine) (URIK9), EC 2.7.1.48
   dTTP + Uridine → dTDP + H+ + UMP  (cytoplasm)
   Genes: OUA_RS0108210

22. yUMP synthetase (YUMPS), EC 4.2.1.70
   alpha-D-Ribose 5-phosphate + uracil ⇌ H2O + Pseudouridine 5-phosphate  (cytoplasm)
   Genes: (OUA_RS0105060 and OUA_RS0102180) or (OUA_RS0106005 and OUA_RS0104685 and unknown gene and OUA_RS0111725 and OUA_RS0106460 and unknown gene)